# Phosphatidylethanolamine Biosynthesis PE(14:1(9Z)/20:0) (SMP0071323, PW072339)

Organism: Mus musculus
Category: Metabolic
Propagated by homology from PW015969

## Description
Phosphatidylethanolamines (PE) are a class of phospholipids that incorporate a phosphoric acid headgroup into a diacylglycerol backbone. They are the second most abundant phospholipid in eukaryotic cell membranes, and contrary to phosphatidylcholine, it is concentrated with phosphatidylserine in the cell membrane's inner leaflet. In the visualization, all enzymes that are dark green in colour are membrane-localized. The first pathway synthesizes phosphatidylethanolamine from ethanolamine via the Kennedy pathway. First, the cytosol-localized enzyme choline/ethanolamine kinase catalyzes the conversion of choline into phosphocholine. Second, choline-phosphate cytidylyltransferase, localized to the endoplasmic reticulum membrane, catalyzes the conversion of phosphocholine to CDP-choline. Last, choline/ethanolaminephosphotransferase catalyzes phosphatidylcholine biosynthesis from CDP-choline. It requires either magnesium or manganese ions as cofactors. Phosphatidylethanolamine is also synthesized from phosphatidylserine at the mitochondrial inner membrane by phosphatidylserine decarboxylase. Phosphatidylserine, itself, is synthesized using a base-exchange reaction with phosphatidylcholine. This reaction is catalyzed by phosphatidylserine synthase which is located in the endoplasmic reticulum membrane.

## Reactions and transport
1. Ethanolamine + Adenosine triphosphate => Adenosine diphosphate + Hydrogen Ion + O-Phosphoethanolamine; catalyst: Choline kinase alpha (Chka); EC 2.7.1.82
2. Cytidine triphosphate + O-Phosphoethanolamine => CDP-Ethanolamine + Pyrophosphate; catalyst: Ethanolamine-phosphate cytidylyltransferase (Pcyt2); EC 2.7.7.14
3. CDP-Ethanolamine + DG(14:1(9Z)/20:0/0:0) => Cytidine monophosphate + PE(14:1(9Z)/20:0); catalyst: Choline/ethanolaminephosphotransferase 1 (Cept1)
4. Transport: PE(14:1(9Z)/20:0) [Endoplasmic Reticulum Membrane] => PE(14:1(9Z)/20:0) [Mitochondrial Inner Membrane]
5. PC(14:1(9Z)/20:0) + L-Serine => PS(14:1(9Z)/20:0) + Choline; catalyst: Phosphatidylserine synthase 1 (Ptdss1); EC 2.7.8.-
6. Transport: PS(14:1(9Z)/20:0) [Endoplasmic Reticulum Membrane] => PS(14:1(9Z)/20:0) [Mitochondrial Inner Membrane]
7. PS(14:1(9Z)/20:0) => PE(14:1(9Z)/20:0) + Carbon dioxide; catalyst: Phosphatidylserine decarboxylase proenzyme, mitochondrial (Pisd)

## Linked pathways
Phosphatidylcholine Biosynthesis via PC(14:1(9Z)/20:0)

## Proteins
Phosphatidylserine synthase 1 (Ptdss1, Q99LH2); Ethanolamine-phosphate cytidylyltransferase (Pcyt2, Q922E4); Choline kinase alpha (Chka, O54804); Choline/ethanolaminephosphotransferase 1 (Cept1, Q8BGS7); Phosphatidylserine decarboxylase proenzyme, mitochondrial (Pisd, Q8BSF4)

## Metabolites
Adenosine diphosphate; Adenosine triphosphate; CDP-Ethanolamine; Carbon dioxide; Choline; Cytidine monophosphate; Cytidine triphosphate; DG(14:1(9Z)/20:0/0:0); Ethanolamine; Hydrogen Ion; L-Serine; O-Phosphoethanolamine; PC(14:1(9Z)/20:0); PE(14:1(9Z)/20:0); PS(14:1(9Z)/20:0); Pyrophosphate